A KEGG organism pathway
Organism: Mycobacterium sp. MS1601 (Prokaryotes > Bacteria > Actinomycetota > Mycobacterium)
Projected from a reference pathway through KEGG orthologs, so not all of it need apply to this organism.
Only part of this genome's gene assignments is listed here.

Reactions:
  Nitrite => Ammonia. Ammonia + 3 NAD+ + 2 H2O <=> Nitrite + 3 NADH + 3 H+ (R00787, EC 1.7.1.15, 1.7.1.4). Catalysed by nitrite reductase (NADH) large subunit: BVC93_15535; nitrite reductase (NADH) small subunit: BVC93_15540; nitrite reductase [NAD(P)H] small subunit: BVC93_12935, BVC93_23435; nitrite reductase [NAD(P)H] large subunit: BVC93_23440.

Name of this pathway: Nitrogen cycle - Mycobacterium sp. MS1601
KEGG pathway myw01310
Class: Pathway map
